Lactobacillus acetotolerans strain UBA5427 (Tjmoutinho/Lactobacillus): Reactions with no subsystem (part 1 of 2)
Organism: Lactobacillus acetotolerans
245 reactions and 163 genes.

reaction | equation | compartment | EC | gene rule | PMID
rxn10297_c: isohexadecanoyl-lipoteichoic acid synthesis (n=24), linked, unsubstituted | 24 CDPglycerol + Diglucosyl-1,2 diisohexadecanoylglycerol ⇌ 24 CMP + 24 H+ + Isohexadecanoyllipoteichoic acid (n=24), linked, unsubstituted | cytosol | 2.7.8.12 | 1600_._25_._peg_._526 or 1600_._25_._peg_._75 | -
rxn10324_c: isohexadecanoyl-lipoteichoic acid synthesis (n=24), unlinked, D-alanine substituted | 24 ATP + 24 D-Alanine + Isohexadecanoyllipoteichoic acid (n=24), linked, unsubstituted → 24 PPi + 24 AMP + 48 H+ + Isohexadecanoyllipoteichoic acid (n=24), linked, D-alanine substituted | cytosol | - | 1600_._25_._peg_._859 | -
rxn05457_c: [Acyl-carrier-protein] acetyltransferase | CoA + Myristoyl-ACP ⇌ Myristoyl-CoA + ACP | cytosol | - | 1600_._25_._peg_._1075 | -
rxn05459_c: stearyl-ACP:[acyl-carrier-protein] transferase | CoA + H+ + Octodecanoyl-ACP ⇌ strcoa + ACP | cytosol | 2.3.1.3 | 1600_._25_._peg_._1075 | -
rxn05453_c: 13-methyl-tetra-decanoyl-ACP:[acyl-carrier-protein] transferase | CoA + 2 H+ + 13-methyl-tetra-decanoyl-ACP ⇌ fa3coa + ACP | cytosol | 2.3.1.0 | 1600_._25_._peg_._1075 | -
rxn05358_c: 2-methylbutanoyl-CoA:[acyl-carrier-protein] transferase | 2-Methylbutyryl-CoA + ACP ⇌ CoA + H+ + 2-methylbutyryl-ACP | cytosol | 2.3.1.0 | 1600_._25_._peg_._1075 | -
rxn05359_c: 4-methyl-3-oxo-hexanoyl-ACP:malonyl-[acyl-carrier-protein] C-acyltransferase (decarboxylating) | Malonyl-acyl-carrierprotein- + 2-methylbutyryl-ACP → CO2 + ACP + 4-methyl-3-oxo-hexanoyl-ACP | cytosol | 2.3.1.0 | 1600_._25_._peg_._1073 and 1600_._25_._peg_._1077 | -
rxn05408_c: 2-methylpropionyl-CoA:[acyl-carrier-protein] transferase | Isobutyryl-CoA + ACP ⇌ CoA + H+ + isobutyryl-ACP | cytosol | 2.3.1.0 | 1600_._25_._peg_._1075 | -
rxn05409_c: 2-methylpropionyl-ACP:malonyl-[acyl-carrier-protein] C-acyltransferase (decarboxylating) | Malonyl-acyl-carrierprotein- + isobutyryl-ACP → CO2 + ACP + 4-methyl-3-oxo-pentanoyl-ACP | cytosol | 2.3.1.0 | 1600_._25_._peg_._1073 and 1600_._25_._peg_._1077 | -
rxn05452_c: 14-methyl-hexa-decanoyl-ACP:[acyl-carrier-protein] transferase | CoA + 2 H+ + 14-methyl-hexa-decanoyl-ACP ⇌ fa12coa + ACP | cytosol | 2.3.1.0 | 1600_._25_._peg_._1075 | -
rxn10215_c: anteisoheptadecanoyl-1-acylglycerol-3-phosphate O-acyltransferase | fa12coa + 1-anteisoheptadecanoyl-sn-glycerol 3-phosphate → CoA + H+ + 1,2-dianteisoheptadecanoyl-sn-glycerol 3-phosphate | cytosol | 2.3.1.51 | - | -
rxn10221_c: anteisoheptadecanoyl-phosphatidate cytidylyltransferase | CTP + 1,2-dianteisoheptadecanoyl-sn-glycerol 3-phosphate ⇌ PPi + H+ + CDP-1,2-dianteisoheptadecanoylglycerol | cytosol | 2.7.7.41 | 1600_._25_._peg_._369 | -
rxn10260_c: anteisoheptadecanoyl-CDPdiacylglycerol:sn-glycerol-3-phosphate 3-phosphatidyltransferase | Glycerol-3-phosphate + CDP-1,2-dianteisoheptadecanoylglycerol ⇌ CMP + Dianteisoheptadecanoylphosphatidylglycerophosphate | cytosol | 2.7.8.5 | 1600_._25_._peg_._332 | -
rxn10266_c: anteisoheptadecanoyl-Phosphatidylglycerophosphate phosphohydrolase | H2O + Dianteisoheptadecanoylphosphatidylglycerophosphate → Phosphate + H+ + Dianteisoheptadecanoylphosphatidylglycerol | cytosol | 3.1.3.27 | - | -
rxn10338_c: anteisoheptadecanoyl-cardiolipin synthase | 2 Dianteisoheptadecanoylphosphatidylglycerol → Glycerol + Anteisoheptadecanoylcardiolipin (B. subtilis) | cytosol | - | - | -
rxn08669_c: Glycerophosphodiester phosphodiesterase (Glycerophosphoglycerol) | H2O + Glycerophosphoglycerol ⇌ H+ + Glycerol-3-phosphate + Glycerol | cytosol | 3.1.4.46 | 1600_._25_._peg_._1067 or 1600_._25_._peg_._1337 or 1600_._25_._peg_._634 | -
rxn10262_c: isopentadecanoyl-CDPdiacylglycerol:sn-glycerol-3-phosphate 3-phosphatidyltransferase | Glycerol-3-phosphate + CDP-1,2-diisopentadecanoylglycerol ⇌ CMP + Diisopentadecanoylphosphatidylglycerophosphate | cytosol | 2.7.8.5 | 1600_._25_._peg_._332 | -
rxn10263_c: anteisopentadecanoyl-CDPdiacylglycerol:sn-glycerol-3-phosphate 3-phosphatidyltransferase | Glycerol-3-phosphate + CDP-1,2-dianteisopentadecanoylglycerol ⇌ CMP + Dianteisopentadecanoylphosphatidylglycerophosphate | cytosol | 2.7.8.5 | 1600_._25_._peg_._332 | -
rxn09111_c: Phosphatidylglycerol synthase (n-C16:0) | Glycerol-3-phosphate + CDP-1,2-dihexadecanoylglycerol ⇌ CMP + Phosphatidylglycerophosphate dihexadecanoyl | cytosol | 2.7.8.5 | 1600_._25_._peg_._332 | -
rxn09114_c: Phosphatidylglycerol synthase (n-C18:1) | Glycerol-3-phosphate + CDP-1,2-dioctadec-11-enoylglycerol ⇌ CMP + Phosphatidylglycerophosphate dioctadec-11-enoyl | cytosol | 2.7.8.5 | 1600_._25_._peg_._332 | -
rxn10264_c: isohexadecanoyl-CDPdiacylglycerol:sn-glycerol-3-phosphate 3-phosphatidyltransferase | Glycerol-3-phosphate + CDP-1,2-diisohexadecanoylglycerol ⇌ CMP + Diisohexadecanoylphosphatidylglycerophosphate | cytosol | 2.7.8.5 | 1600_._25_._peg_._332 | -
rxn09113_c: Phosphatidylglycerol synthase (n-C18:0) | Glycerol-3-phosphate + CDP-1,2-dioctadecanoylglycerol ⇌ CMP + Phosphatidylglycerophosphate dioctadecanoyl | cytosol | 2.7.8.5 | 1600_._25_._peg_._332 | -
rxn09110_c: Phosphatidylglycerol synthase (n-C14:1) | Glycerol-3-phosphate + CDP-1,2-ditetradec-7-enoylglycerol ⇌ CMP + Phosphatidylglycerophosphate ditetradec-7-enoyl | cytosol | 2.7.8.5 | 1600_._25_._peg_._332 | -
rxn09109_c: Phosphatidylglycerol synthase (n-C14:0) | Glycerol-3-phosphate + CDP-1,2-ditetradecanoylglycerol ⇌ CMP + Phosphatidylglycerophosphate ditetradecanoyl | cytosol | 2.7.8.5 | 1600_._25_._peg_._332 | -
rxn10259_c: isoheptadecanoyl-CDPdiacylglycerol:sn-glycerol-3-phosphate 3-phosphatidyltransferase | Glycerol-3-phosphate + CDP-1,2-diisoheptadecanoylglycerol ⇌ CMP + Diisoheptadecanoylphosphatidylglycerophosphate | cytosol | 2.7.8.5 | 1600_._25_._peg_._332 | -
rxn10265_c: isoheptadecanoyl-Phosphatidylglycerophosphate phosphohydrolase | H2O + Diisoheptadecanoylphosphatidylglycerophosphate → Phosphate + H+ + Diisoheptadecanoylphosphatidylglycerol | cytosol | 3.1.3.27 | - | -
rxn10337_c: isoheptadecanoyl-cardiolipin synthase | 2 Diisoheptadecanoylphosphatidylglycerol → Glycerol + Isoheptadecanoylcardiolipin (B. subtilis) | cytosol | - | - | -
bio1: GramPositiveBiomass auto biomass | 41.2914 ATP + 0.00793966 NAD + 0.00793966 NADP + 0.00793966 CoA + 0.00793966 FAD + 0.00793966 Pyridoxal phosphate + 0.00793966 S-Adenosyl-L-methionine + 0.261005 L-Glutamate + 0.00793966 Heme + 0.00793966 Mn2+ + 0.409331 Glycine + 0.00793966 Zn2+ + 0.267561 L-Alanine + 0.0424026 GTP + 0.323695 L-Lysine + 0.148326 L-Aspartate + 0.00793966 GSH + 0.00793966 Sulfate + 0.193398 L-Arginine + 0.0261242 CTP + 0.261005 L-Glutamine + 0.216753 L-Serine + 0.00793966 TPP + 0.00793966 Cu2+ + 0.113498 L-Methionine + 0.0282247 UTP + 0.00793966 Ca2+ + 0.0544956 L-Tryptophan + 0.176189 L-Phenylalanine + 41.257 H+ + 0.11104 L-Tyrosine + 0.056954 L-Cysteine + 0.00793966 Tetrahydrofolate + 0.00793966 Cl- + 0.34746 L-Leucine + 0.0173225 dATP + 0.00793966 Putrescine + 0.0819482 L-Histidine + 0.161028 L-Proline + 0.148326 L-Asparagine + 0.00793966 Co2+ + 0.307716 L-Valine + 0.186842 L-Threonine + 0.00793966 Calomide + 0.00793966 10-Formyltetrahydrofolate + 0.00793966 K+ + 0.00793966 Riboflavin + 0.00955492 dGTP + 0.00793966 Mg + 0.00793966 Spermidine + 0.270429 L-Isoleucine + 0.00793966 5-Methyltetrahydrofolate + 0.00955492 dCTP + 0.0173225 TTP + 0.00793966 Siroheme + 0.00180606 Bactoprenyl diphosphate + 0.00793966 Fe2+ + 0.00793966 fe3 + 0.00180606 tcam + 0.00793966 ACP + 0.00793966 2-Demethylmenaquinone 8 + 0.00793966 Menaquinone 8 + 0.00858713 phosphatidylethanolamine dioctadecanoyl + 0.00858713 Phosphatidylglycerol dioctadecanoyl + 0.00793966 Ubiquinone-8 + 0.00180606 Peptidoglycan polymer (n subunits) + 0.00180606 glycerol teichoic acid (n=45), linked, unsubstituted + 0.00180606 glycerol teichoic acid (n=45), linked, D-ala substituted + 0.00180606 glycerol teichoic acid (n=45), linked, glucose substituted + 0.00858713 Diisoheptadecanoylphosphatidylethanolamine + 0.00858713 Dianteisoheptadecanoylphosphatidylethanolamine + 0.00858713 Diisoheptadecanoylphosphatidylglycerol + 0.00858713 Dianteisoheptadecanoylphosphatidylglycerol + 0.00180606 Stearoyllipoteichoic acid (n=24), linked, unsubstituted + 0.00180606 Isoheptadecanoyllipoteichoic acid (n=24), linked, unsubstituted + 0.00180606 Anteisoheptadecanoyllipoteichoic acid (n=24), linked, unsubstituted + 0.00180606 Stearoyllipoteichoic acid (n=24), linked, glucose substituted + 0.00180606 Isoheptadecanoyllipoteichoic acid (n=24), linked, glucose substituted + 0.00180606 Anteisoheptadecanoyllipoteichoic acid (n=24), linked, glucose substituted + 0.00180606 Stearoyllipoteichoic acid (n=24), linked, N-acetyl-D-glucosamine + 0.00180606 Isoheptadecanoyllipoteichoic acid (n=24), linked, N-acetyl-D-glucosamine + 0.00180606 Anteisoheptadecanoyllipoteichoic acid (n=24), linked, N-acetyl-D-glucosamine + 0.00180606 Stearoyllipoteichoic acid (n=24), linked, D-alanine substituted + 0.00180606 Isoheptadecanoyllipoteichoic acid (n=24), linked, D-alanine substituted + 0.00180606 Anteisoheptadecanoyllipoteichoic acid (n=24), linked, D-alanine substituted + 0.00858713 Stearoylcardiolipin (B. subtilis) + 0.00858713 Isoheptadecanoylcardiolipin (B. subtilis) + 0.00858713 Anteisoheptadecanoylcardiolipin (B. subtilis) + Protein biosynthesis + DNA replication + RNA transcription → 45.354 H2O + 41.257 ADP + 41.2491 Phosphate + 0.184901 PPi + 0.00793966 Dimethylbenzimidazole + 0.00793966 Cobinamide + Biomass + 0.00793966 apo-ACP + 0.00722423 Peptidoglycan polymer (n-1 subunits) | cytosol | - | - | -
rxn10199_c: Peptidoglycan subunit synthesis | Undecaprenyl-diphospho-N-acetylmuramoyl--N-acetylglucosamine-L-ala-D-glu-meso-2-6-diaminopimeloyl-D-ala-D-ala + Peptidoglycan polymer (n-1 subunits) ⇌ Bactoprenyl diphosphate + Peptidoglycan polymer (n subunits) | cytosol | - | 1600_._25_._peg_._1177 or 1600_._25_._peg_._131 | -
rxn10195_c: Teichoic acid (glucose substituted) export | Prenol-45n teichoic acid-glucose substituted + Peptidoglycan polymer (n-1 subunits) → H+ + Undecaprenylphosphate + glycerol teichoic acid (n=45), linked, glucose substituted | cytosol | 3.6.3.40 | - | -
rxn10196_c: Teichoic acid (D-alanine substituted) export | Prenol-45n teichoic acid-alanine substituted + Peptidoglycan polymer (n-1 subunits) → H+ + Undecaprenylphosphate + glycerol teichoic acid (n=45), linked, D-ala substituted | cytosol | 3.6.3.40 | - | -
rxn10194_c: Teichoic acid (unsubstituted) export | Prenol-45n teichoic acid + Peptidoglycan polymer (n-1 subunits) → H+ + Undecaprenylphosphate + glycerol teichoic acid (n=45), linked, unsubstituted | cytosol | 3.6.3.40 | - | -
rxn10261_c: isotetradecanoyl-CDPdiacylglycerol:sn-glycerol-3-phosphate 3-phosphatidyltransferase | Glycerol-3-phosphate + CDP-1,2-diisotetradecanoylglycerol ⇌ CMP + Diisotetradecanoylphosphatidylglycerophosphate | cytosol | 2.7.8.5 | 1600_._25_._peg_._332 | -
rxn09108_c: Phosphatidylglycerol synthase (n-C12:0) | Glycerol-3-phosphate + CDP-1,2-didodecanoylglycerol ⇌ CMP + Phosphatidylglycerophosphate didodecanoyl | cytosol | 2.7.8.5 | 1600_._25_._peg_._332 | -
rxn09112_c: Phosphatidylglycerol synthase (n-C16:1) | Glycerol-3-phosphate + CDP-1,2-dihexadec-9-enoylglycerol ⇌ CMP + Phosphatidylglycerophosphate dihexadec-9-enoyl | cytosol | 2.7.8.5 | 1600_._25_._peg_._332 | -
rxn08822_c: Lysophospholipase L2 (2-acylglycerophosphotidate, n-C18:0) | 2 H+ + Glycerol-3-phosphate + ocdca → H2O + 2-octadecanoyl-sn-glycerol 3-phosphate | cytosol | 3.1.1.5 | - | -
rxn09128_c: Phospholipase A1 (phosphatidate, n-C18:0) (periplasm) | H+ + ocdca + 2-octadecanoyl-sn-glycerol 3-phosphate → H2O + 1,2-dioctadecanoyl-sn-glycerol 3-phosphate | cytosol | 3.1.1.32 | - | -
rxn08311_c: CDP-diacylglycerol synthetase (n-C18:0) | CTP + 1,2-dioctadecanoyl-sn-glycerol 3-phosphate ⇌ PPi + H+ + CDP-1,2-dioctadecanoylglycerol | cytosol | 2.7.7.41 | 1600_._25_._peg_._369 | -
rxn08299_c: diacylglycerol kinase (n-C18:0) | ADP + 1,2-dioctadecanoyl-sn-glycerol 3-phosphate → ATP + 1,2-Diacyl-sn-glycerol dioctadecanoyl | cytosol | 2.7.1.107 | - | -
rxn10282_c: stearoyl-UDP-glucosyltransferase (monoglucosyl) | UDP-glucose + 1,2-Diacyl-sn-glycerol dioctadecanoyl → UDP + Monoglucosyl-1,2 distearoylglycerol | cytosol | - | - | -
rxn10273_c: stearoyl-UDP-glucosyltransferase (diglucosyl) | UDP-glucose + Monoglucosyl-1,2 distearoylglycerol → UDP + Diglucosyl-1,2 distearoylglycerol | cytosol | - | - | -
rxn10291_c: stearoyl-lipoteichoic acid synthesis (n=24), linked, unsubstituted | 24 CDPglycerol + Diglucosyl-1,2 distearoylglycerol ⇌ 24 CMP + 24 H+ + Stearoyllipoteichoic acid (n=24), linked, unsubstituted | cytosol | 2.7.8.12 | 1600_._25_._peg_._526 or 1600_._25_._peg_._75 | -
rxn10318_c: stearoyl-lipoteichoic acid synthesis (n=24), unlinked, D-alanine substituted | 24 ATP + 24 D-Alanine + Stearoyllipoteichoic acid (n=24), linked, unsubstituted → 24 PPi + 24 AMP + 48 H+ + Stearoyllipoteichoic acid (n=24), linked, D-alanine substituted | cytosol | - | 1600_._25_._peg_._859 | -
rxn10309_c: stearoyl-lipoteichoic acid synthesis (n=24), linked, N-acetylglucosamine substituted | 24 UDP-N-acetylglucosamine + Stearoyllipoteichoic acid (n=24), linked, unsubstituted → 24 UDP + Stearoyllipoteichoic acid (n=24), linked, N-acetyl-D-glucosamine | cytosol | 2.7.8.- | - | -
rxn10300_c: stearoyl-lipoteichoic acid synthesis (n=24), linked, glucose substituted | 24 UDP-glucose + Stearoyllipoteichoic acid (n=24), linked, unsubstituted → 24 UDP + Stearoyllipoteichoic acid (n=24), linked, glucose substituted | cytosol | 2.4.1.52 | - | -
rxn10206_c: anteisoheptadecanoyl-glycerol-3-phosphate O-acyltransferase | Glycerol-3-phosphate + fa12coa → CoA + 1-anteisoheptadecanoyl-sn-glycerol 3-phosphate | cytosol | 2.3.1.15 | - | -
rxn10205_c: isoheptadecanoyl-glycerol-3-phosphate O-acyltransferase | Glycerol-3-phosphate + fa11coa → CoA + 1-isoheptadecanoyl-sn-glycerol 3-phosphate | cytosol | 2.3.1.15 | - | -
rxn10214_c: isoheptadecanoyl-1-acylglycerol-3-phosphate O-acyltransferase | fa11coa + 1-isoheptadecanoyl-sn-glycerol 3-phosphate → CoA + H+ + 1,2-diisoheptadecanoyl-sn-glycerol 3-phosphate | cytosol | 2.3.1.51 | - | -
rxn10220_c: isoheptadecanoyl-phosphatidate cytidylyltransferase | CTP + 1,2-diisoheptadecanoyl-sn-glycerol 3-phosphate ⇌ PPi + H+ + CDP-1,2-diisoheptadecanoylglycerol | cytosol | 2.7.7.41 | 1600_._25_._peg_._369 | -
rxn10226_c: isoheptadecanoyl-CDPdiacylglycerol-serine O-phosphatidyltransferase | L-Serine + CDP-1,2-diisoheptadecanoylglycerol → CMP + 2 H+ + Diisoheptadecanoylphosphatidylserine | cytosol | 2.7.8.8 | - | -
rxn10232_c: isoheptadecanoyl-phosphatidylserine decarboxylase | 2 H+ + Diisoheptadecanoylphosphatidylserine → CO2 + Diisoheptadecanoylphosphatidylethanolamine | cytosol | 4.1.1.65 | - | -
rxn10253_c: isoheptadecanoyl-Diacylglycerol kinase | ADP + 1,2-diisoheptadecanoyl-sn-glycerol 3-phosphate → ATP + 1,2-Diisoheptadecanoyl-sn-glycerol | cytosol | 2.7.1.107 | - | -
rxn10283_c: isoheptadecanoyl-UDP-glucosyltransferase (monoglucosyl) | UDP-glucose + 1,2-Diisoheptadecanoyl-sn-glycerol → UDP + Monoglucosyl-1,2 diisoheptadecanoylglycerol | cytosol | - | - | -
rxn10274_c: isoheptadecanoyl-UDP-glucosyltransferase (diglucosyl) | UDP-glucose + Monoglucosyl-1,2 diisoheptadecanoylglycerol → UDP + Diglucosyl-1,2 diisoheptadecanoylglycerol | cytosol | - | - | -
rxn10292_c: isoheptadecanoyl-lipoteichoic acid synthesis (n=24), linked, unsubstituted | 24 CDPglycerol + Diglucosyl-1,2 diisoheptadecanoylglycerol ⇌ 24 CMP + 24 H+ + Isoheptadecanoyllipoteichoic acid (n=24), linked, unsubstituted | cytosol | 2.7.8.12 | 1600_._25_._peg_._526 or 1600_._25_._peg_._75 | -
rxn10319_c: isoheptadecanoyl-lipoteichoic acid synthesis (n=24), unlinked, D-alanine substituted | 24 ATP + 24 D-Alanine + Isoheptadecanoyllipoteichoic acid (n=24), linked, unsubstituted → 24 PPi + 24 AMP + 48 H+ + Isoheptadecanoyllipoteichoic acid (n=24), linked, D-alanine substituted | cytosol | - | 1600_._25_._peg_._859 | -
rxn10301_c: isoheptadecanoyl-lipoteichoic acid synthesis (n=24), linked, glucose substituted | 24 UDP-glucose + Isoheptadecanoyllipoteichoic acid (n=24), linked, unsubstituted → 24 UDP + Isoheptadecanoyllipoteichoic acid (n=24), linked, glucose substituted | cytosol | 2.4.1.52 | - | -
rxn10310_c: isoheptadecanoyl-lipoteichoic acid synthesis (n=24), linked, N-acetylglucosamine substituted | 24 UDP-N-acetylglucosamine + Isoheptadecanoyllipoteichoic acid (n=24), linked, unsubstituted → 24 UDP + Isoheptadecanoyllipoteichoic acid (n=24), linked, N-acetyl-D-glucosamine | cytosol | 2.7.8.- | - | -
rxn10227_c: anteisoheptadecanoyl-CDPdiacylglycerol-serine O-phosphatidyltransferase | L-Serine + CDP-1,2-dianteisoheptadecanoylglycerol → CMP + 2 H+ + Dianteisoheptadecanoylphosphatidylserine | cytosol | 2.7.8.8 | - | -
rxn10233_c: anteisoheptadecanoyl-phosphatidylserine decarboxylase | 2 H+ + Dianteisoheptadecanoylphosphatidylserine → CO2 + Dianteisoheptadecanoylphosphatidylethanolamine | cytosol | 4.1.1.65 | - | -
rxn10254_c: anteisoheptadecanoyl-Diacylglycerol kinase | ADP + 1,2-dianteisoheptadecanoyl-sn-glycerol 3-phosphate → ATP + 1,2-Dianteisoheptadecanoyl-sn-glycerol | cytosol | 2.7.1.107 | - | -
rxn10284_c: anteisoheptadecanoyl-UDP-glucosyltransferase (monoglucosyl) | UDP-glucose + 1,2-Dianteisoheptadecanoyl-sn-glycerol → UDP + Monoglucosyl-1,2 dianteisoheptadecanoylglycerol | cytosol | - | - | -
rxn10275_c: anteisoheptadecanoyl-UDP-glucosyltransferase (diglucosyl) | UDP-glucose + Monoglucosyl-1,2 dianteisoheptadecanoylglycerol → UDP + Diglucosyl-1,2 dianteisoheptadecanoylglycerol | cytosol | - | - | -
rxn10293_c: anteisoheptadecanoyl-lipoteichoic acid synthesis (n=24), linked, unsubstituted | 24 CDPglycerol + Diglucosyl-1,2 dianteisoheptadecanoylglycerol ⇌ 24 CMP + 24 H+ + Anteisoheptadecanoyllipoteichoic acid (n=24), linked, unsubstituted | cytosol | 2.7.8.12 | 1600_._25_._peg_._526 or 1600_._25_._peg_._75 | -
rxn10320_c: anteisoheptadecanoyl-lipoteichoic acid synthesis (n=24), unlinked, D-alanine substituted | 24 ATP + 24 D-Alanine + Anteisoheptadecanoyllipoteichoic acid (n=24), linked, unsubstituted → 24 PPi + 24 AMP + 48 H+ + Anteisoheptadecanoyllipoteichoic acid (n=24), linked, D-alanine substituted | cytosol | - | 1600_._25_._peg_._859 | -
rxn10311_c: anteisoheptadecanoyl-lipoteichoic acid synthesis (n=24), linked, N-acetylglucosamine substituted | 24 UDP-N-acetylglucosamine + Anteisoheptadecanoyllipoteichoic acid (n=24), linked, unsubstituted → 24 UDP + Anteisoheptadecanoyllipoteichoic acid (n=24), linked, N-acetyl-D-glucosamine | cytosol | 2.7.8.- | - | -
rxn10302_c: anteisoheptadecanoyl-lipoteichoic acid synthesis (n=24), linked, glucose substituted | 24 UDP-glucose + Anteisoheptadecanoyllipoteichoic acid (n=24), linked, unsubstituted → 24 UDP + Anteisoheptadecanoyllipoteichoic acid (n=24), linked, glucose substituted | cytosol | 2.4.1.52 | - | -
rxn05451_c: 12-methyl-tetra-decanoyl-ACP:[acyl-carrier-protein] transferase | CoA + 2 H+ + 12-methyl-tetra-decanoyl-ACP ⇌ fa4coa + ACP | cytosol | 2.3.1.0 | 1600_._25_._peg_._1075 | -
rxn05455_c: 12-methyl-tridecanoyl-ACP:[acyl-carrier-protein] transferase | CoA + 2 H+ + 12-methyl-tridecanoyl-ACP ⇌ fa1coa + ACP | cytosol | 2.3.1.0 | 1600_._25_._peg_._1075 | -
rxn05454_c: 15-methyl-hexa-decanoyl-ACP:[acyl-carrier-protein] transferase | CoA + 2 H+ + 15-methyl-hexa-decanoyl-ACP ⇌ fa11coa + ACP | cytosol | 2.3.1.0 | 1600_._25_._peg_._1075 | -
rxn05456_c: 14-methyl-pentadecanoyl-ACP:[acyl-carrier-protein] transferase | CoA + 2 H+ + 14-methyl-pentadecanoyl-ACP ⇌ fa6coa + ACP | cytosol | 2.3.1.0 | 1600_._25_._peg_._1075 | -
rxn05383_c: 3-methylbutanoyl-CoA:[acyl-carrier-protein] transferase | Isovaleryl-CoA + ACP ⇌ CoA + H+ + isovaleryl-ACP | cytosol | 2.3.1.0 | 1600_._25_._peg_._1075 | -
rxn05384_c: 3-methylbutanoyl-ACP:malonyl-[acyl-carrier-protein] C-acyltransferase (decarboxylating) | Malonyl-acyl-carrierprotein- + isovaleryl-ACP → CO2 + ACP + 5-methyl-3-oxo-hexanoyl-ACP | cytosol | 2.3.1.0 | 1600_._25_._peg_._1073 and 1600_._25_._peg_._1077 | -
rxn05385_c: 5-methyl-3-oxo-hexanoyl-ACP:NADP+ oxidoreductase | NADPH + H+ + 5-methyl-3-oxo-hexanoyl-ACP → NADP + 5-methyl-3-hydroxy-hexanoyl-ACP | cytosol | 1.1.1.0 | - | -
rxn05386_c: 5-methyl-3-hydroxy-hexanoyl-ACP hydro-lyase | 5-methyl-3-hydroxy-hexanoyl-ACP → H2O + 5-methyl-trans-hex-2-enoyl-ACP | cytosol | 4.2.1.0 | - | -
rxn05439_c: 5-methyl-trans-hex-2-enoyl-ACP:NAD+ oxidoreductase (A-specific) | NADH + H+ + 5-methyl-trans-hex-2-enoyl-ACP → NAD + 5-methyl-hexanoyl-ACP | cytosol | 1.3.1.0 | 1600_._25_._peg_._1083 | -
rxn05388_c: 5-methyl-hexanoyl-ACP:malonyl-[acyl-carrier-protein] C-acyltransferase (decarboxylating) | Malonyl-acyl-carrierprotein- + 5-methyl-hexanoyl-ACP → CO2 + ACP + 7-methyl-3-oxo-octanoyl-ACP | cytosol | 2.3.1.0 | 1600_._25_._peg_._1073 and 1600_._25_._peg_._1077 | -
rxn05389_c: 7-methyl-3-oxo-octanoyl-ACP:NADP+ oxidoreductase | NADPH + H+ + 7-methyl-3-oxo-octanoyl-ACP → NADP + 7-methyl-3-hydroxy-octanoyl-ACP | cytosol | 1.1.1.0 | - | -
rxn05390_c: 7-methyl-3-hydroxy-octanoyl-ACP hydro-lyase | 7-methyl-3-hydroxy-octanoyl-ACP → H2O + 7-methyl-trans-oct-2-enoyl-ACP | cytosol | 4.2.1.0 | - | -
rxn05440_c: 7-methyl-trans-oct-2-enoyl-ACP:NAD+ oxidoreductase (A-specific) | NADH + H+ + 7-methyl-trans-oct-2-enoyl-ACP → NAD + 7-methyl-octanoyl-ACP | cytosol | 1.3.1.0 | 1600_._25_._peg_._1083 | -
rxn05392_c: 7-methyl-octanoyl-ACP:malonyl-[acyl-carrier-protein] C-acyltransferase (decarboxylating) | Malonyl-acyl-carrierprotein- + 7-methyl-octanoyl-ACP → CO2 + ACP + 9-methyl-3-oxo-decanoyl-ACP | cytosol | 2.3.1.0 | 1600_._25_._peg_._1073 and 1600_._25_._peg_._1077 | -
rxn05393_c: 9-methyl-3-oxo-decanoyl-ACP:NADP+ oxidoreductase | NADPH + H+ + 9-methyl-3-oxo-decanoyl-ACP → NADP + 9-methyl-3-hydroxy-decanoyl-ACP | cytosol | 1.1.1.0 | - | -
rxn05394_c: 9-methyl-3-hydroxy-decanoyl-ACP hydro-lyase | 9-methyl-3-hydroxy-decanoyl-ACP → H2O + 9-methyl-trans-dec-2-enoyl-ACP | cytosol | 4.2.1.0 | - | -
rxn05441_c: 9-methyl-trans-dec-2-enoyl-ACP:NAD+ oxidoreductase (A-specific) | NADH + H+ + 9-methyl-trans-dec-2-enoyl-ACP → NAD + 9-methyl-decanoyl-ACP | cytosol | 1.3.1.0 | 1600_._25_._peg_._1083 | -
rxn05396_c: 9-methyl-decanoyl-ACP:malonyl-[acyl-carrier-protein] C-acyltransferase (decarboxylating) | Malonyl-acyl-carrierprotein- + 9-methyl-decanoyl-ACP → CO2 + ACP + 11-methyl-3-oxo-dodecanoyl-ACP | cytosol | 2.3.1.0 | 1600_._25_._peg_._1073 and 1600_._25_._peg_._1077 | -
rxn05397_c: 11-methyl-3-oxo-dodecanoyl-ACP:NADP+ oxidoreductase | NADPH + H+ + 11-methyl-3-oxo-dodecanoyl-ACP → NADP + 11-methyl-3-hydroxy-dodecanoyl-ACP | cytosol | 1.1.1.0 | - | -
rxn05398_c: 11-methyl-3-hydroxy-dodecanoyl-ACP hydro-lyase | 11-methyl-3-hydroxy-dodecanoyl-ACP → H2O + 11-methyl-trans-dodec-2-enoyl-ACP | cytosol | 4.2.1.0 | - | -
rxn05442_c: 11-methyl-trans-dodec-2-enoyl-ACP:NAD+ oxidoreductase (A-specific) | NADH + H+ + 11-methyl-trans-dodec-2-enoyl-ACP → NAD + 11-methyl-dodecanoyl-ACP | cytosol | 1.3.1.0 | 1600_._25_._peg_._1083 | -
rxn05400_c: 11-methyl-dodecanoyl-ACP:malonyl-[acyl-carrier-protein] C-acyltransferase (decarboxylating) | Malonyl-acyl-carrierprotein- + 11-methyl-dodecanoyl-ACP → CO2 + ACP + 13-methyl-3-oxo-tetra-decanoyl-ACP | cytosol | 2.3.1.0 | 1600_._25_._peg_._1073 and 1600_._25_._peg_._1077 | -
rxn05401_c: 13-methyl-3-oxo-tetra-decanoyl-ACP:NADP+ oxidoreductase | NADPH + H+ + 13-methyl-3-oxo-tetra-decanoyl-ACP → NADP + 13-methyl-3-hydroxy-tetra-decanoyl-ACP | cytosol | 1.1.1.0 | - | -
rxn05402_c: 13-methyl-3-hydroxy-tetra-decanoyl-ACP hydro-lyase | 13-methyl-3-hydroxy-tetra-decanoyl-ACP → H2O + 13-methyl-trans-tetra-dec-2-enoyl-ACP | cytosol | 4.2.1.0 | - | -
rxn05443_c: 13-methyl-trans-tetra-dec-2-enoyl-ACP:NAD+ oxidoreductase (A-specific) | NADH + H+ + 13-methyl-trans-tetra-dec-2-enoyl-ACP → NAD + 13-methyl-tetra-decanoyl-ACP | cytosol | 1.3.1.0 | 1600_._25_._peg_._1083 | -
rxn05404_c: 13-methyl-tetra-decanoyl-ACP:malonyl-[acyl-carrier-protein] C-acyltransferase (decarboxylating) | Malonyl-acyl-carrierprotein- + 13-methyl-tetra-decanoyl-ACP → CO2 + ACP + 15-methyl-3-oxo-hexa-decanoyl-ACP | cytosol | 2.3.1.0 | 1600_._25_._peg_._1073 and 1600_._25_._peg_._1077 | -
rxn05405_c: 15-methyl-3-oxo-hexa-decanoyl-ACP:NADP+ oxidoreductase | NADPH + H+ + 15-methyl-3-oxo-hexa-decanoyl-ACP → NADP + 15-methyl-3-hydroxy-hexa-decanoyl-ACP | cytosol | 1.1.1.0 | - | -
rxn05406_c: 15-methyl-3-hydroxy-hexa-decanoyl-ACP hydro-lyase | 15-methyl-3-hydroxy-hexa-decanoyl-ACP → H2O + 15-methyl-trans-hexa-dec-2-enoyl-ACP | cytosol | 4.2.1.0 | - | -
rxn05444_c: 15-methyl-trans-hexa-dec-2-enoyl-ACP:NAD+ oxidoreductase (A-specific) | NADH + H+ + 15-methyl-trans-hexa-dec-2-enoyl-ACP → NAD + 15-methyl-hexa-decanoyl-ACP | cytosol | 1.3.1.0 | 1600_._25_._peg_._1083 | -
rxn05360_c: 4-methyl-3-oxo-hexanoyl-ACP:NADP+ oxidoreductase | NADPH + H+ + 4-methyl-3-oxo-hexanoyl-ACP → NADP + 4-methyl-3-hydroxy-hexanoyl-ACP | cytosol | 1.1.1.0 | - | -
rxn05361_c: 4-methyl-3-hydroxy-hexanoyl-ACP hydro-lyase | 4-methyl-3-hydroxy-hexanoyl-ACP → H2O + 4-methyl-trans-hex-2-enoyl-ACP | cytosol | 4.2.1.0 | - | -
rxn05433_c: 4-methyl-trans-hex-2-enoyl-ACP:NAD+ oxidoreductase (A-specific) | NADH + H+ + 4-methyl-trans-hex-2-enoyl-ACP → NAD + 4-methyl-hexanoyl-ACP | cytosol | 1.3.1.0 | 1600_._25_._peg_._1083 | -
rxn05363_c: 4-methyl-hexanoyl-ACP:malonyl-[acyl-carrier-protein] C-acyltransferase (decarboxylating) | Malonyl-acyl-carrierprotein- + 4-methyl-hexanoyl-ACP → CO2 + ACP + 6-methyl-3-oxo-octanoyl-ACP | cytosol | 2.3.1.0 | 1600_._25_._peg_._1073 and 1600_._25_._peg_._1077 | -
rxn05364_c: 6-methyl-3-oxo-octanoyl-ACP:NADP+ oxidoreductase | NADPH + H+ + 6-methyl-3-oxo-octanoyl-ACP → NADP + 6-methyl-3-hydroxy-octanoyl-ACP | cytosol | 1.1.1.0 | - | -
rxn05365_c: 6-methyl-3-hydroxy-octanoyl-ACP hydro-lyase | 6-methyl-3-hydroxy-octanoyl-ACP → H2O + 6-methyl-trans-oct-2-enoyl-ACP | cytosol | 4.2.1.0 | - | -
rxn05434_c: 6-methyl-trans-oct-2-enoyl-ACP:NAD+ oxidoreductase (A-specific) | NADH + H+ + 6-methyl-trans-oct-2-enoyl-ACP → NAD + 6-methyl-octanoyl-ACP | cytosol | 1.3.1.0 | 1600_._25_._peg_._1083 | -
rxn05367_c: 6-methyl-octanoyl-ACP:malonyl-[acyl-carrier-protein] C-acyltransferase (decarboxylating) | Malonyl-acyl-carrierprotein- + 6-methyl-octanoyl-ACP → CO2 + ACP + 8-methyl-3-oxo-decanoyl-ACP | cytosol | 2.3.1.0 | 1600_._25_._peg_._1073 and 1600_._25_._peg_._1077 | -
rxn05368_c: 8-methyl-3-oxo-decanoyl-ACP:NADP+ oxidoreductase | NADPH + H+ + 8-methyl-3-oxo-decanoyl-ACP → NADP + 8-methyl-3-hydroxy-decanoyl-ACP | cytosol | 1.1.1.0 | - | -
rxn05369_c: 8-methyl-3-hydroxy-decanoyl-ACP hydro-lyase | 8-methyl-3-hydroxy-decanoyl-ACP → H2O + 8-methyl-trans-dec-2-enoyl-ACP | cytosol | 4.2.1.0 | - | -
rxn05435_c: 8-methyl-trans-dec-2-enoyl-ACP:NAD+ oxidoreductase (A-specific) | NADH + H+ + 8-methyl-trans-dec-2-enoyl-ACP → NAD + 8-methyl-decanoyl-ACP | cytosol | 1.3.1.0 | 1600_._25_._peg_._1083 | -
rxn05371_c: 8-methyl-decanoyl-ACP:malonyl-[acyl-carrier-protein] C-acyltransferase (decarboxylating) | Malonyl-acyl-carrierprotein- + 8-methyl-decanoyl-ACP → CO2 + ACP + 10-methyl-3-oxo-dodecanoyl-ACP | cytosol | 2.3.1.0 | 1600_._25_._peg_._1073 and 1600_._25_._peg_._1077 | -
rxn05372_c: 10-methyl-3-oxo-dodecanoyl-ACP:NADP+ oxidoreductase | NADPH + H+ + 10-methyl-3-oxo-dodecanoyl-ACP → NADP + 10-methyl-3-hydroxy-dodecanoyl-ACP | cytosol | 1.1.1.0 | - | -
rxn05373_c: 10-methyl-3-hydroxy-dodecanoyl-ACP hydro-lyase | 10-methyl-3-hydroxy-dodecanoyl-ACP → H2O + 10-methyl-trans-dodec-2-enoyl-ACP | cytosol | 4.2.1.0 | - | -
rxn05436_c: 10-methyl-trans-dodec-2-enoyl-ACP:NAD+ oxidoreductase (A-specific) | NADH + H+ + 10-methyl-trans-dodec-2-enoyl-ACP → NAD + 10-methyl-dodecanoyl-ACP | cytosol | 1.3.1.0 | 1600_._25_._peg_._1083 | -
rxn05375_c: 10-methyl-dodecanoyl-ACP:malonyl-[acyl-carrier-protein] C-acyltransferase (decarboxylating) | Malonyl-acyl-carrierprotein- + 10-methyl-dodecanoyl-ACP → CO2 + ACP + 12-methyl-3-oxo-tetra-decanoyl-ACP | cytosol | 2.3.1.0 | 1600_._25_._peg_._1073 and 1600_._25_._peg_._1077 | -